# Biosynthesis of cofactors - Chryseobacterium sp. StRB126
KEGG pathway chz01240
Organism: Chryseobacterium sp. StRB126 (Prokaryotes > Bacteria > Bacteroidota > Chryseobacterium)
Projected from a reference pathway through KEGG orthologs, so not all of it need apply to this organism.
Class: Pathway map

Tetrahydrofolate biosynthesis, GTP => THF (module M00126, complete in this genome):
1) GTP => Formamidopyrimidine nucleoside triphosphate. GTP + H2O <=> Formamidopyrimidine nucleoside triphosphate (R00428, EC 3.5.4.16). Catalysed by GTP cyclohydrolase IA: CHSO_0003.
2) Formamidopyrimidine nucleoside triphosphate => 2,5-Diaminopyrimidine nucleoside triphosphate. Formamidopyrimidine nucleoside triphosphate + H2O <=> 2,5-Diaminopyrimidine nucleoside triphosphate + Formate (R05046, EC 3.5.4.16). Catalysed by GTP cyclohydrolase IA: CHSO_0003.
3) 2,5-Diaminopyrimidine nucleoside triphosphate <=> 2,5-Diamino-6-(5'-triphosphoryl-3',4'-trihydroxy-2'-oxopentyl)-amino-4-oxopyrimidine (R05048, EC 3.5.4.16). Catalysed by GTP cyclohydrolase IA: CHSO_0003.
4) 2,5-Diamino-6-(5'-triphosphoryl-3',4'-trihydroxy-2'-oxopentyl)-amino-4-oxopyrimidine => 7,8-Dihydroneopterin 3'-triphosphate. 7,8-Dihydroneopterin 3'-triphosphate + H2O <=> 2,5-Diamino-6-(5'-triphosphoryl-3',4'-trihydroxy-2'-oxopentyl)-amino-4-oxopyrimidine (R04639, EC 3.5.4.16). Catalysed by GTP cyclohydrolase IA: CHSO_0003.
5) 7,8-Dihydroneopterin 3'-triphosphate => Dihydroneopterin phosphate. Reaction R04638. No gene is listed for this step.
6) Dihydroneopterin phosphate => 7,8-Dihydroneopterin. Reaction R04621. No gene is listed for this step.
Alternative to steps 5-6: 7,8-Dihydroneopterin 3'-triphosphate => 7,8-Dihydroneopterin. 7,8-Dihydroneopterin 3'-triphosphate + 3 H2O <=> 7,8-Dihydroneopterin + 3 Orthophosphate (R04620, EC 3.1.3.1). Catalysed by alkaline phosphatase: CHSO_2663, CHSO_4604; alkaline phosphatase D: phoD (CHSO_0916).
7) 7,8-Dihydroneopterin => 6-(Hydroxymethyl)-7,8-dihydropterin. 7,8-Dihydroneopterin <=> Glycolaldehyde + 6-(Hydroxymethyl)-7,8-dihydropterin (R03504, EC 4.1.2.25). Catalysed by 7,8-dihydroneopterin aldolase/epimerase/oxygenase: CHSO_4221.
8) 6-(Hydroxymethyl)-7,8-dihydropterin => 6-Hydroxymethyl-7,8-dihydropterin diphosphate. ATP + 6-(Hydroxymethyl)-7,8-dihydropterin <=> AMP + 6-Hydroxymethyl-7,8-dihydropterin diphosphate (R03503, EC 2.7.6.3). Catalysed by 2-amino-4-hydroxy-6-hydroxymethyldihydropteridine diphosphokinase: folK (CHSO_4183).
9) From the product of step 7: 6-(Hydroxymethyl)-7,8-dihydropterin => Dihydropteroate. 6-(Hydroxymethyl)-7,8-dihydropterin + 4-Aminobenzoate <=> Dihydropteroate + H2O (R03066, EC 2.5.1.15). Catalysed by dihydropteroate synthase: CHSO_1538.
10) From the product of step 8: 6-Hydroxymethyl-7,8-dihydropterin diphosphate => Dihydropteroate. 6-Hydroxymethyl-7,8-dihydropterin diphosphate + 4-Aminobenzoate <=> Diphosphate + Dihydropteroate (R03067, EC 2.5.1.15). Catalysed by dihydropteroate synthase: CHSO_1538.
11) Dihydropteroate => Dihydrofolate. ATP + Dihydropteroate + L-Glutamate <=> ADP + Orthophosphate + Dihydrofolate (R02237, EC 6.3.2.12, 6.3.2.17). Catalysed by dihydrofolate synthase / folylpolyglutamate synthase: folC (CHSO_0504).
12) Dihydrofolate <=> Tetrahydrofolate. Tetrahydrofolate + NAD+ <=> Dihydrofolate + NADH + H+ (R00936, EC 1.5.1.3). Catalysed by dihydrofolate reductase: CHSO_0837. Alternatively: Tetrahydrofolate + NADP+ <=> Dihydrofolate + NADPH + H+ (R00939, EC 1.5.1.3). Catalysed by dihydrofolate reductase: CHSO_0837.

Pyrimidine ribonucleotide biosynthesis, UMP => UDP/UTP,CDP/CTP (module M00052, complete in this genome):
1) UMP <=> UDP. ATP + UMP <=> ADP + UDP (R00158, EC 2.7.4.22). Catalysed by uridylate kinase: CHSO_2410.
2) UDP <=> UTP. ATP + UDP <=> ADP + UTP (R00156, EC 2.7.4.6). Catalysed by nucleoside-diphosphate kinase: CHSO_2232.
3) UTP => CTP. ATP + UTP + Ammonia <=> ADP + Orthophosphate + CTP (R00571, EC 6.3.4.2). Catalysed by CTP synthase: CHSO_4309. Alternatively: ATP + UTP + L-Glutamine + H2O <=> ADP + Orthophosphate + CTP + L-Glutamate (R00573, EC 6.3.4.2). Catalysed by CTP synthase: CHSO_4309.
4) CTP <=> CDP. ATP + CDP <=> ADP + CTP (R00570, EC 2.7.4.6). Catalysed by nucleoside-diphosphate kinase: CHSO_2232.

NAD biosynthesis, aspartate => quinolinate => NAD (module M00115, complete in this genome):
1) L-Aspartate => Iminoaspartate. L-Aspartate + Oxygen <=> Iminoaspartate + Hydrogen peroxide (R00481, EC 1.4.3.16). Catalysed by L-aspartate oxidase: nadB (CHSO_0243).
2) Iminoaspartate => Quinolinate. Quinolinate + 2 H2O + Orthophosphate <=> Iminoaspartate + Glycerone phosphate (R04292, EC 2.5.1.72). Catalysed by quinolinate synthase: CHSO_4215.
3) Quinolinate => Nicotinate D-ribonucleotide. Nicotinate D-ribonucleotide + Diphosphate + CO2 <=> Quinolinate + 5-Phospho-alpha-D-ribose 1-diphosphate (R03348, EC 2.4.2.19). Catalysed by nicotinate-nucleotide pyrophosphorylase (carboxylating): nadC (CHSO_0245).
4) Nicotinate D-ribonucleotide => Deamino-NAD+. ATP + Nicotinate D-ribonucleotide <=> Diphosphate + Deamino-NAD+ (R03005, EC 2.7.7.18). Catalysed by nicotinate-nucleotide adenylyltransferase: CHSO_0030.
5) Deamino-NAD+ => NAD+. ATP + Deamino-NAD+ + Ammonia <=> AMP + Diphosphate + NAD+ (R00189, EC 6.3.1.5). Catalysed by NAD+ synthase: CHSO_3865.

Pantothenate biosynthesis, valine/L-aspartate => pantothenate (module M00119, complete in this genome):
1) L-Valine <=> 3-Methyl-2-oxobutanoic acid. L-Valine + 2-Oxoglutarate <=> 3-Methyl-2-oxobutanoic acid + L-Glutamate (R01214, EC 2.6.1.42). Catalysed by branched-chain amino acid aminotransferase: ilvE2 (CHSO_1539), CHSO_2242.
2) 3-Methyl-2-oxobutanoic acid => 2-Dehydropantoate. 5,10-Methylenetetrahydrofolate + 3-Methyl-2-oxobutanoic acid + H2O <=> Tetrahydrofolate + 2-Dehydropantoate (R01226, EC 2.1.2.11). Catalysed by 3-methyl-2-oxobutanoate hydroxymethyltransferase: CHSO_4720.
3) 2-Dehydropantoate => (R)-Pantoate. (R)-Pantoate + NADP+ <=> 2-Dehydropantoate + NADPH + H+ (R02472, EC 1.1.1.169). Catalysed by 2-dehydropantoate 2-reductase: panE (CHSO_2104).
4) New starting compound: L-Aspartate => beta-Alanine. L-Aspartate <=> beta-Alanine + CO2 (R00489, EC 4.1.1.11). Catalysed by aspartate 1-decarboxylase: CHSO_4081.
5) (R)-Pantoate + beta-Alanine => Pantothenate. ATP + (R)-Pantoate + beta-Alanine <=> AMP + Diphosphate + Pantothenate (R02473, EC 6.3.2.1). Catalysed by pantoate--beta-alanine ligase: CHSO_1007.

Coenzyme A biosynthesis, pantothenate => CoA (module M00120, complete in this genome):
1) Pantothenate => D-4'-Phosphopantothenate. ATP + Pantothenate <=> ADP + D-4'-Phosphopantothenate (R03018, EC 2.7.1.33). Catalysed by type III pantothenate kinase: CHSO_0344.
2) D-4'-Phosphopantothenate => (R)-4'-Phosphopantothenoyl-L-cysteine. CTP + D-4'-Phosphopantothenate + L-Cysteine <=> CMP + Diphosphate + (R)-4'-Phosphopantothenoyl-L-cysteine (R04231, EC 6.3.2.5). Catalysed by phosphopantothenoylcysteine decarboxylase / phosphopantothenate---cysteine ligase: CHSO_4796.
3) (R)-4'-Phosphopantothenoyl-L-cysteine => Pantetheine 4'-phosphate. (R)-4'-Phosphopantothenoyl-L-cysteine <=> Pantetheine 4'-phosphate + CO2 (R03269, EC 4.1.1.36). Catalysed by phosphopantothenoylcysteine decarboxylase / phosphopantothenate---cysteine ligase: CHSO_4796.
4) Pantetheine 4'-phosphate => Dephospho-CoA. ATP + Pantetheine 4'-phosphate <=> Diphosphate + Dephospho-CoA (R03035, EC 2.7.7.3). Catalysed by pantetheine-phosphate adenylyltransferase: CHSO_0840.
5) Dephospho-CoA => CoA. ATP + Dephospho-CoA <=> ADP + CoA (R00130, EC 2.7.1.24). Catalysed by dephospho-CoA kinase: CHSO_4467.

Biotin biosynthesis, pimeloyl-ACP/CoA => biotin (module M00123, complete in this genome):
1) Pimeloyl-[acyl-carrier protein] => 8-Amino-7-oxononanoate. Pimeloyl-[acyl-carrier protein] + L-Alanine <=> 8-Amino-7-oxononanoate + Acyl-carrier protein + CO2 (R10124, EC 2.3.1.47). Catalysed by 8-amino-7-oxononanoate synthase: bioF2 (CHSO_2587).
2) New starting compound: Pimeloyl-CoA => 8-Amino-7-oxononanoate. Pimeloyl-CoA + L-Alanine <=> 8-Amino-7-oxononanoate + CoA + CO2 (R03210, EC 2.3.1.47). Catalysed by 8-amino-7-oxononanoate synthase: bioF2.
3) 8-Amino-7-oxononanoate => 7,8-Diaminononanoate. S-Adenosyl-L-methionine + 8-Amino-7-oxononanoate <=> S-Adenosyl-4-methylthio-2-oxobutanoate + 7,8-Diaminononanoate (R03231, EC 2.6.1.62). Catalysed by adenosylmethionine---8-amino-7-oxononanoate aminotransferase: bioA (CHSO_2590).
4) 7,8-Diaminononanoate => Dethiobiotin. ATP + 7,8-Diaminononanoate + CO2 <=> ADP + Orthophosphate + Dethiobiotin (R03182, EC 6.3.3.3). Catalysed by dethiobiotin synthetase: bioD (CHSO_2588).
5) Dethiobiotin => Biotin. Dethiobiotin + Sulfur donor + 2 S-Adenosyl-L-methionine + 2 e- + 2 H+ <=> Biotin + 2 L-Methionine + 2 5'-Deoxyadenosine (R01078, EC 2.8.1.6). Catalysed by biotin synthase: CHSO_2589.

Adenine ribonucleotide biosynthesis, IMP => ADP,ATP (module M00049, complete in this genome):
1) IMP => N6-(1,2-Dicarboxyethyl)-AMP. GTP + IMP + L-Aspartate <=> GDP + Orthophosphate + N6-(1,2-Dicarboxyethyl)-AMP (R01135, EC 6.3.4.4). Catalysed by adenylosuccinate synthase: CHSO_0573, CHSO_1340, purA (CHSO_4487).
2) N6-(1,2-Dicarboxyethyl)-AMP => AMP. N6-(1,2-Dicarboxyethyl)-AMP <=> Fumarate + AMP (R01083, EC 4.3.2.2). Catalysed by adenylosuccinate lyase: CHSO_3166.
3) AMP => ADP. ATP + AMP <=> 2 ADP (R00127, EC 2.7.4.3). Catalysed by adenylate kinase: CHSO_1329.
4) ADP => ATP. ATP + NDP <=> ADP + Nucleoside triphosphate (R00331, EC 2.7.4.6). Catalysed by nucleoside-diphosphate kinase: CHSO_2232.

Lipoic acid biosynthesis, plants and bacteria, octanoyl-ACP => dihydrolipoyl-E2/H (module M00881, complete in this genome):
1) Octanoyl-[acp] => [Lipoyl-carrier protein E2]-N6-octanoyl-L-lysine. Octanoyl-[acp] + Lipoyl-carrier protein E2 <=> [Lipoyl-carrier protein E2]-N6-octanoyl-L-lysine + Acyl-carrier protein (R12427, EC 2.3.1.181). Catalysed by lipoyl(octanoyl) transferase: CHSO_1705.
2) [Lipoyl-carrier protein E2]-N6-octanoyl-L-lysine => Enzyme N6-(dihydrolipoyl)lysine. [Lipoyl-carrier protein E2]-N6-octanoyl-L-lysine + [Fe-S] cluster scaffold protein carrying a [4Fe-4S]2+ cluster + 2 S-Adenosyl-L-methionine + 2 Reduced [2Fe-2S] ferredoxin + 8 H+ <=> Enzyme N6-(dihydrolipoyl)lysine + [Fe-S] cluster scaffold protein + 2 Hydrogen sulfide + 4 Fe2+ + 2 L-Methionine + 2 5'-Deoxyadenosine + 2 Oxidized [2Fe-2S] ferredoxin (R12423, EC 2.8.1.8). Catalysed by lipoyl synthase: CHSO_1375.
3) From the substrate of step 1: Octanoyl-[acp] => [Glycine cleavage system H]-N6-octanoyl-L-lysine. Octanoyl-[acp] + Glycine cleavage system H <=> [Glycine cleavage system H]-N6-octanoyl-L-lysine + Acyl-carrier protein (R12428, EC 2.3.1.181). Catalysed by lipoyl(octanoyl) transferase: CHSO_1705.
4) [Glycine cleavage system H]-N6-octanoyl-L-lysine => Dihydrolipoylprotein. [Glycine cleavage system H]-N6-octanoyl-L-lysine + [Fe-S] cluster scaffold protein carrying a [4Fe-4S]2+ cluster + 2 S-Adenosyl-L-methionine + 2 Reduced [2Fe-2S] ferredoxin + 8 H+ <=> Dihydrolipoylprotein + [Fe-S] cluster scaffold protein + 2 Hydrogen sulfide + 4 Fe2+ + 2 L-Methionine + 2 5'-Deoxyadenosine + 2 Oxidized [2Fe-2S] ferredoxin (R12424, EC 2.8.1.8). Catalysed by lipoyl synthase: CHSO_1375.

Riboflavin biosynthesis, plants and bacteria, GTP => riboflavin/FMN/FAD (module M00125, partly present):
1) GTP => 2,5-Diamino-6-(5-phospho-D-ribosylamino)pyrimidin-4(3H)-one. GTP + 4 H2O <=> Formate + 2,5-Diamino-6-(5-phospho-D-ribosylamino)pyrimidin-4(3H)-one + 2 Orthophosphate (R00425, EC 3.5.4.25). Catalysed by GTP cyclohydrolase II: ribA2 (CHSO_0711), ribA (CHSO_3054); 3,4-dihydroxy 2-butanone 4-phosphate synthase / GTP cyclohydrolase II: ribBA (CHSO_4190).
2) 2,5-Diamino-6-(5-phospho-D-ribosylamino)pyrimidin-4(3H)-one => 5-Amino-6-(5'-phosphoribosylamino)uracil. 2,5-Diamino-6-(5-phospho-D-ribosylamino)pyrimidin-4(3H)-one + H2O <=> 5-Amino-6-(5'-phosphoribosylamino)uracil + Ammonia (R03459, EC 3.5.4.26). Catalysed by diaminohydroxyphosphoribosylaminopyrimidine deaminase / 5-amino-6-(5-phosphoribosylamino)uracil reductase: CHSO_0896.
3) 5-Amino-6-(5'-phosphoribosylamino)uracil => 5-Amino-6-(5'-phospho-D-ribitylamino)uracil. 5-Amino-6-(5'-phospho-D-ribitylamino)uracil + NADP+ <=> 5-Amino-6-(5'-phosphoribosylamino)uracil + NADPH + H+ (R03458, EC 1.1.1.193). Catalysed by diaminohydroxyphosphoribosylaminopyrimidine deaminase / 5-amino-6-(5-phosphoribosylamino)uracil reductase: CHSO_0896.
4) 5-Amino-6-(5'-phospho-D-ribitylamino)uracil => 5-Amino-6-(1-D-ribitylamino)uracil. Reaction R07280. No gene is listed for this step.
5) New starting compound: D-Ribulose 5-phosphate => L-3,4-Dihydroxybutan-2-one 4-phosphate. D-Ribulose 5-phosphate <=> L-3,4-Dihydroxybutan-2-one 4-phosphate + Formate (R07281, EC 4.1.99.12). Catalysed by 3,4-dihydroxy 2-butanone 4-phosphate synthase: ribB (CHSO_0427), ribB (CHSO_4381); 3,4-dihydroxy 2-butanone 4-phosphate synthase / GTP cyclohydrolase II: ribBA.
6) 5-Amino-6-(1-D-ribitylamino)uracil + L-3,4-Dihydroxybutan-2-one 4-phosphate => 6,7-Dimethyl-8-(D-ribityl)lumazine. 5-Amino-6-(1-D-ribitylamino)uracil + L-3,4-Dihydroxybutan-2-one 4-phosphate <=> 6,7-Dimethyl-8-(D-ribityl)lumazine + 2 H2O + Orthophosphate (R04457, EC 2.5.1.78). Catalysed by 6,7-dimethyl-8-ribityllumazine synthase: CHSO_0382.
7) 6,7-Dimethyl-8-(D-ribityl)lumazine => Riboflavin. 2 6,7-Dimethyl-8-(D-ribityl)lumazine <=> Riboflavin + 5-Amino-6-(1-D-ribitylamino)uracil (R00066, EC 2.5.1.9). Catalysed by riboflavin synthase: CHSO_4528.
8) Riboflavin => FMN. ATP + Riboflavin <=> ADP + FMN (R00549, EC 2.7.1.26). Catalysed by riboflavin kinase / FMN adenylyltransferase: CHSO_2731.
9) FMN => FAD. ATP + FMN <=> Diphosphate + FAD (R00161, EC 2.7.7.2). Catalysed by riboflavin kinase / FMN adenylyltransferase: CHSO_2731.

Heme biosynthesis, plants and bacteria, glutamate => heme (module M00121, partly present):
1) L-Glutamate => L-Glutamyl-tRNA(Glu). tRNA(Glu) + L-Glutamate + ATP <=> L-Glutamyl-tRNA(Glu) + Diphosphate + AMP (R05578, EC 6.1.1.17). Catalysed by glutamyl-tRNA synthetase: CHSO_4546.
2) L-Glutamyl-tRNA(Glu) => (S)-4-Amino-5-oxopentanoate. L-Glutamyl-tRNA(Glu) + NADPH + H+ <=> (S)-4-Amino-5-oxopentanoate + tRNA(Glu) + NADP+ (R04109, EC 1.2.1.70). Catalysed by glutamyl-tRNA reductase: CHSO_0356.
3) (S)-4-Amino-5-oxopentanoate => 5-Aminolevulinate. 5-Aminolevulinate <=> (S)-4-Amino-5-oxopentanoate (R02272, EC 5.4.3.8). Catalysed by glutamate-1-semialdehyde 2,1-aminomutase: hemL (CHSO_3843).
4) 5-Aminolevulinate => Porphobilinogen. 2 5-Aminolevulinate <=> Porphobilinogen + 2 H2O (R00036, EC 4.2.1.24). Catalysed by porphobilinogen synthase: CHSO_3968.
5) Porphobilinogen => Hydroxymethylbilane. 4 Porphobilinogen + H2O <=> Hydroxymethylbilane + 4 Ammonia (R00084, EC 2.5.1.61). Catalysed by hydroxymethylbilane synthase: CHSO_0357.
6) Hydroxymethylbilane => Uroporphyrinogen III. Reaction R03165. No gene is listed for this step.
7) Uroporphyrinogen III => Coproporphyrinogen III. Uroporphyrinogen III <=> Coproporphyrinogen III + 4 CO2 (R03197, EC 4.1.1.37). Catalysed by uroporphyrinogen decarboxylase: CHSO_0359.
8) Coproporphyrinogen III => Protoporphyrinogen IX. Coproporphyrinogen III + 2 S-Adenosyl-L-methionine <=> Protoporphyrinogen IX + 2 CO2 + 2 L-Methionine + 2 5'-Deoxyadenosine (R06895, EC 1.3.98.3). Catalysed by oxygen-independent coproporphyrinogen III oxidase: CHSO_1836.
9) Protoporphyrinogen IX => Protoporphyrin. Protoporphyrinogen IX + 3 Acceptor <=> Protoporphyrin + 3 Reduced acceptor (R12605, EC 1.3.99.-). Catalysed by protoporphyrinogen IX oxidase: CHSO_1677.
10) Protoporphyrin => Heme. Reaction R00310. No gene is listed for this step.

Menaquinone biosynthesis, chorismate (+ polyprenyl-PP) => menaquinol (module M00116, partly present):
1) Chorismate <=> Isochorismate. Reaction R01717. No gene is listed for this step.
2) Isochorismate => 2-Succinyl-5-enolpyruvyl-6-hydroxy-3-cyclohexene-1-carboxylate. Isochorismate + 2-Oxoglutarate <=> 2-Succinyl-5-enolpyruvyl-6-hydroxy-3-cyclohexene-1-carboxylate + CO2 (R08165, EC 2.2.1.9). Catalysed by 2-succinyl-5-enolpyruvyl-6-hydroxy-3-cyclohexene-1-carboxylate synthase: menD (CHSO_0669).
3) 2-Succinyl-5-enolpyruvyl-6-hydroxy-3-cyclohexene-1-carboxylate => (1R,6R)-6-Hydroxy-2-succinylcyclohexa-2,4-diene-1-carboxylate. Reaction R08166. No gene is listed for this step.
4) (1R,6R)-6-Hydroxy-2-succinylcyclohexa-2,4-diene-1-carboxylate => 2-Succinylbenzoate. 2-Succinylbenzoate + H2O <=> (1R,6R)-6-Hydroxy-2-succinylcyclohexa-2,4-diene-1-carboxylate (R04031, EC 4.2.1.113). Catalysed by o-succinylbenzoate synthase: CHSO_3790.
5) 2-Succinylbenzoate => 2-Succinylbenzoyl-CoA. ATP + 2-Succinylbenzoate + CoA <=> AMP + Diphosphate + 2-Succinylbenzoyl-CoA (R04030, EC 6.2.1.26). Catalysed by o-succinylbenzoate---CoA ligase: CHSO_4284.
6) 2-Succinylbenzoyl-CoA => 1,4-Dihydroxy-2-naphthoyl-CoA. 2-Succinylbenzoyl-CoA <=> 1,4-Dihydroxy-2-naphthoyl-CoA + H2O (R07263, EC 4.1.3.36). Catalysed by naphthoate synthase: menB (CHSO_2759).
7) 1,4-Dihydroxy-2-naphthoyl-CoA => 1,4-Dihydroxy-2-naphthoate. 1,4-Dihydroxy-2-naphthoyl-CoA + H2O <=> 1,4-Dihydroxy-2-naphthoate + CoA (R07262, EC 3.1.2.28). Catalysed by 1,4-dihydroxy-2-naphthoyl-CoA hydrolase: CHSO_3757.
8) 1,4-Dihydroxy-2-naphthoate + all-trans-Polyprenyl diphosphate => Demethylmenaquinol. all-trans-Polyprenyl diphosphate + 1,4-Dihydroxy-2-naphthoate <=> Demethylmenaquinol + Diphosphate + CO2 (R10757, EC 2.5.1.74). Catalysed by 1,4-dihydroxy-2-naphthoate polyprenyltransferase: menA (CHSO_2758).
9) Demethylmenaquinol => Menaquinol. Demethylmenaquinol + S-Adenosyl-L-methionine <=> Menaquinol + S-Adenosyl-L-homocysteine (R09736, EC 2.1.1.163). Catalysed by demethylmenaquinone methyltransferase / 2-methoxy-6-polyprenyl-1,4-benzoquinol methylase: ubiE (CHSO_1744).

Siroheme biosynthesis, glutamyl-tRNA => siroheme (module M00846, partly present):
1) L-Glutamyl-tRNA(Glu) => (S)-4-Amino-5-oxopentanoate. Reaction R04109 (CHSO_0356), as in step 2 of module M00121.
2) (S)-4-Amino-5-oxopentanoate => 5-Aminolevulinate. Reaction R02272 (hemL), as in step 3 of module M00121.
3) 5-Aminolevulinate => Porphobilinogen. Reaction R00036 (CHSO_3968), as in step 4 of module M00121.
4) Porphobilinogen => Hydroxymethylbilane. Reaction R00084 (CHSO_0357), as in step 5 of module M00121.
5) Hydroxymethylbilane => Uroporphyrinogen III. Reaction R03165. No gene is listed for this step.
6) Uroporphyrinogen III => Precorrin 2. 2 S-Adenosyl-L-methionine + Uroporphyrinogen III <=> 2 S-Adenosyl-L-homocysteine + Precorrin 2 (R03194, EC 2.1.1.107). Catalysed by uroporphyrin-III C-methyltransferase / precorrin-2 dehydrogenase / sirohydrochlorin ferrochelatase: cysG2 (CHSO_2648).
7) Precorrin 2 => Sirohydrochlorin. Precorrin 2 + NAD+ <=> Sirohydrochlorin + NADH + H+ (R03947, EC 1.3.1.76). Catalysed by uroporphyrin-III C-methyltransferase / precorrin-2 dehydrogenase / sirohydrochlorin ferrochelatase: cysG2.
8) Sirohydrochlorin => Siroheme. Siroheme + 2 H+ <=> Fe2+ + Sirohydrochlorin (R02864, EC 4.99.1.4). Catalysed by uroporphyrin-III C-methyltransferase / precorrin-2 dehydrogenase / sirohydrochlorin ferrochelatase: cysG2.

Thiamine biosynthesis, prokaryotes, AIR (+ DXP/tyrosine) => TMP/TPP (module M00127, partly present):
1) Sulfur-carrier protein => Adenylyl-[sulfur-carrier protein]. Reaction R07459. No gene is listed for this step.
2) Adenylyl-[sulfur-carrier protein] => Thiocarboxy-[sulfur-carrier protein]. Reaction R07461. No gene is listed for this step.
3) New starting compound: L-Tyrosine => Iminoglycine. L-Tyrosine + S-Adenosyl-L-methionine + Reduced acceptor <=> Iminoglycine + 4-Cresol + 5'-Deoxyadenosine + L-Methionine + Acceptor (R10246, EC 4.1.99.19). Catalysed by 2-iminoacetate synthase: thiH (CHSO_4712).
4) 1-Deoxy-D-xylulose 5-phosphate + Iminoglycine + Thiocarboxy-[sulfur-carrier protein] => 2-[(2R,5Z)-2-Carboxy-4-methylthiazol-5(2H)-ylidene]ethyl phosphate. 1-Deoxy-D-xylulose 5-phosphate + Iminoglycine + Thiocarboxy-[sulfur-carrier protein] <=> 2-[(2R,5Z)-2-Carboxy-4-methylthiazol-5(2H)-ylidene]ethyl phosphate + Sulfur-carrier protein + 2 H2O (R10247, EC 2.8.1.10). Catalysed by thiazole synthase: thiG (CHSO_4713).
5) 2-[(2R,5Z)-2-Carboxy-4-methylthiazol-5(2H)-ylidene]ethyl phosphate => 2-(2-Carboxy-4-methylthiazol-5-yl)ethyl phosphate. Reaction R09977. No gene is listed for this step.
6) New starting compound: Aminoimidazole ribotide => 4-Amino-2-methyl-5-(phosphooxymethyl)pyrimidine. Aminoimidazole ribotide + S-Adenosyl-L-methionine <=> 4-Amino-2-methyl-5-(phosphooxymethyl)pyrimidine + 5'-Deoxyadenosine + L-Methionine + Formate + CO (R03472, EC 4.1.99.17). Catalysed by phosphomethylpyrimidine synthase: thiC (CHSO_4716).
7) 4-Amino-2-methyl-5-(phosphooxymethyl)pyrimidine => 4-Amino-5-hydroxymethyl-2-methylpyrimidine diphosphate. ATP + 4-Amino-2-methyl-5-(phosphooxymethyl)pyrimidine <=> ADP + 4-Amino-5-hydroxymethyl-2-methylpyrimidine diphosphate (R04509, EC 2.7.4.7). Catalysed by hydroxymethylpyrimidine/phosphomethylpyrimidine kinase: CHSO_1189.
8) 4-Amino-5-hydroxymethyl-2-methylpyrimidine diphosphate + 2-(2-Carboxy-4-methylthiazol-5-yl)ethyl phosphate => Thiamin monophosphate. 4-Amino-5-hydroxymethyl-2-methylpyrimidine diphosphate + 2-(2-Carboxy-4-methylthiazol-5-yl)ethyl phosphate <=> Thiamin monophosphate + Diphosphate + CO2 (R10712, EC 2.5.1.3). Catalysed by thiamine-phosphate pyrophosphorylase: CHSO_1191, thiE (CHSO_4714), thiE2 (CHSO_4715).
9) Thiamin monophosphate => Thiamin diphosphate. ATP + Thiamin monophosphate <=> ADP + Thiamin diphosphate (R00617, EC 2.7.4.16). Catalysed by thiamine-monophosphate kinase: CHSO_0467.

Pimeloyl-ACP biosynthesis, BioC-BioH pathway, malonyl-ACP => pimeloyl-ACP (module M00572, partly present):
1) Malonyl-[acyl-carrier protein] => Malonyl-[acp] methyl ester. Reaction R09543. No gene is listed for this step.
2) Malonyl-[acp] methyl ester => 3-Ketoglutaryl-[acp] methyl ester. Malonyl-[acp] methyl ester + Malonyl-[acyl-carrier protein] <=> 3-Ketoglutaryl-[acp] methyl ester + CO2 + Acyl-carrier protein (R10115, EC 2.3.1.179, 2.3.1.41). Catalysed by 3-oxoacyl-[acyl-carrier-protein] synthase I: fabB (CHSO_4667); 3-oxoacyl-[acyl-carrier-protein] synthase II: CHSO_4455.
3) 3-Ketoglutaryl-[acp] methyl ester => 3-Hydroxyglutaryl-[acp] methyl ester. Reaction R10116. No gene is listed for this step.
4) 3-Hydroxyglutaryl-[acp] methyl ester => Enoylglutaryl-[acp] methyl ester. 3-Hydroxyglutaryl-[acp] methyl ester <=> Enoylglutaryl-[acp] methyl ester + H2O (R10117, EC 4.2.1.59). Catalysed by 3-hydroxyacyl-[acyl-carrier-protein] dehydratase: fabZ (CHSO_1941), fabZ (CHSO_2949), darC1 (CHSO_4643), fabZ (CHSO_4659).
5) Enoylglutaryl-[acp] methyl ester => Glutaryl-[acp] methyl ester. Enoylglutaryl-[acp] methyl ester + NADPH + H+ <=> Glutaryl-[acp] methyl ester + NADP+ (R10118, EC 1.3.1.10). Catalysed by enoyl-[acyl-carrier protein] reductase I: CHSO_2283.
6) Glutaryl-[acp] methyl ester => 3-Ketopimeloyl-[acp] methyl ester. Glutaryl-[acp] methyl ester + Malonyl-[acyl-carrier protein] <=> 3-Ketopimeloyl-[acp] methyl ester + CO2 + Acyl-carrier protein (R10119, EC 2.3.1.179, 2.3.1.41). Catalysed by 3-oxoacyl-[acyl-carrier-protein] synthase I: fabB; 3-oxoacyl-[acyl-carrier-protein] synthase II: CHSO_4455.
7) 3-Ketopimeloyl-[acp] methyl ester => 3-Hydroxypimeloyl-[acp] methyl ester. Reaction R10120. No gene is listed for this step.
8) 3-Hydroxypimeloyl-[acp] methyl ester => Enoylpimeloyl-[acp] methyl ester. 3-Hydroxypimeloyl-[acp] methyl ester <=> Enoylpimeloyl-[acp] methyl ester + H2O (R10121, EC 4.2.1.59). Catalysed by 3-hydroxyacyl-[acyl-carrier-protein] dehydratase: fabZ, darC1.
9) Enoylpimeloyl-[acp] methyl ester => Pimeloyl-[acyl-carrier protein] methyl ester. Enoylpimeloyl-[acp] methyl ester + NADPH + H+ <=> Pimeloyl-[acyl-carrier protein] methyl ester + NADP+ (R10122, EC 1.3.1.10). Catalysed by enoyl-[acyl-carrier protein] reductase I: CHSO_2283.
10) Pimeloyl-[acyl-carrier protein] methyl ester => Pimeloyl-[acyl-carrier protein]. Reaction R09725. No gene is listed for this step.

C1-unit interconversion, prokaryotes (module M00140, partly present):
1) Tetrahydrofolate => 5,10-Methylenetetrahydrofolate. 5,10-Methylenetetrahydrofolate + Glycine + H2O <=> Tetrahydrofolate + L-Serine (R00945, EC 2.1.2.1). Catalysed by glycine hydroxymethyltransferase: CHSO_4009.
2) 5,10-Methylenetetrahydrofolate <=> 5,10-Methenyltetrahydrofolate. 5,10-Methylenetetrahydrofolate + NADP+ <=> 5,10-Methenyltetrahydrofolate + NADPH (R01220, EC 1.5.1.5). Catalysed by methylenetetrahydrofolate dehydrogenase (NADP+) / methenyltetrahydrofolate cyclohydrolase: folD (CHSO_4755).
3) 5,10-Methenyltetrahydrofolate <=> 10-Formyltetrahydrofolate. 5,10-Methenyltetrahydrofolate + H2O <=> 10-Formyltetrahydrofolate + H+ (R01655, EC 3.5.4.9). Catalysed by methylenetetrahydrofolate dehydrogenase (NADP+) / methenyltetrahydrofolate cyclohydrolase: folD.
4) 10-Formyltetrahydrofolate => Tetrahydrofolate. Reaction R00943. No gene is listed for this step.

Further reactions:
2-Methoxy-6-all-trans-polyprenyl-1,4-benzoquinol => 5-Methoxy-2-methyl-3-(all-trans-polyprenyl)benzene-1,4-diol. S-Adenosyl-L-methionine + 2-Methoxy-6-all-trans-polyprenyl-1,4-benzoquinol <=> S-Adenosyl-L-homocysteine + 5-Methoxy-2-methyl-3-(all-trans-polyprenyl)benzene-1,4-diol (R09737, EC 2.1.1.201). Catalysed by demethylmenaquinone methyltransferase / 2-methoxy-6-polyprenyl-1,4-benzoquinol methylase: ubiE.
Cob(II)yrinate a,c diamide => Adenosyl cobyrinate a,c diamide. 2 ATP + 2 Cob(II)yrinate a,c diamide + [Reduced NADPH---hemoprotein reductase] <=> 2 Triphosphate + 2 Adenosyl cobyrinate a,c diamide + [Oxidized NADPH---hemoprotein reductase] (R12184, EC 2.5.1.17). Catalysed by cob(I)alamin adenosyltransferase: CHSO_3958.
Dimethylbenzimidazole => N1-(5-Phospho-alpha-D-ribosyl)-5,6-dimethylbenzimidazole. Nicotinate D-ribonucleotide + Dimethylbenzimidazole <=> Nicotinate + N1-(5-Phospho-alpha-D-ribosyl)-5,6-dimethylbenzimidazole + H+ (R04148, EC 2.4.2.21). Catalysed by nicotinate-nucleotide--dimethylbenzimidazole phosphoribosyltransferase: cobT (CHSO_1486).
N1-(5-Phospho-alpha-D-ribosyl)-5,6-dimethylbenzimidazole => alpha-Ribazole. N1-(5-Phospho-alpha-D-ribosyl)-5,6-dimethylbenzimidazole + H2O <=> alpha-Ribazole + Orthophosphate (R04594, EC 3.1.3.73). Catalysed by alpha-ribazole phosphatase: gpmA2 (CHSO_1488).
Adenosine-GDP-cobinamide + alpha-Ribazole => Cobamide coenzyme. Cobamide coenzyme + GMP <=> Adenosine-GDP-cobinamide + alpha-Ribazole (R05223, EC 2.7.8.26). Catalysed by adenosylcobinamide-GDP ribazoletransferase: cobS (CHSO_1487).
D-Fructose 6-phosphate => D-Mannose 6-phosphate. D-Mannose 6-phosphate <=> D-Fructose 6-phosphate (R00772, EC 5.3.1.8). Catalysed by mannose-6-phosphate isomerase: pmi (CHSO_0291).
UDP-glucose => UDP-glucuronate. UDP-glucose + H2O + 2 NAD+ <=> UDP-glucuronate + 2 NADH + 2 H+ (R00286, EC 1.1.1.22). Catalysed by UDPglucose 6-dehydrogenase: CHSO_0179.
L-Gulonate => L-Gulono-1,4-lactone. L-Gulono-1,4-lactone + H2O <=> L-Gulonate (R02933, EC 3.1.1.17). Catalysed by gluconolactonase: gnl (CHSO_1625).
2-Oxo-3-hydroxy-4-phosphobutanoate <=> O-Phospho-4-hydroxy-L-threonine. O-Phospho-4-hydroxy-L-threonine + 2-Oxoglutarate <=> 2-Oxo-3-hydroxy-4-phosphobutanoate + L-Glutamate (R05085, EC 2.6.1.52). Catalysed by phosphoserine aminotransferase: CHSO_2253.
3-Amino-2-oxopropyl phosphate => Pyridoxine phosphate. 3-Amino-2-oxopropyl phosphate + 1-Deoxy-D-xylulose 5-phosphate <=> Pyridoxine phosphate + Orthophosphate + 2 H2O (R05838, EC 2.6.99.2). Catalysed by pyridoxine 5-phosphate synthase: CHSO_3739.
Pyridoxine phosphate => Pyridoxal phosphate. Pyridoxine phosphate + Oxygen <=> Hydrogen peroxide + Pyridoxal phosphate (R00278, EC 1.4.3.5). Catalysed by pyridoxamine 5'-phosphate oxidase: CHSO_4083.
Thiamin monophosphate => Thiamine. Thiamin monophosphate + H2O <=> Thiamine + Orthophosphate (R02135, EC 3.1.3.1). Catalysed by alkaline phosphatase: CHSO_2663, CHSO_4604.
Thiamine => Thiamin diphosphate. ATP + Thiamine <=> AMP + Thiamin diphosphate (R00619, EC 2.7.6.2). Catalysed by thiamine pyrophosphokinase: CHSO_3957.
L-Glutamine => Carbamoyl phosphate. 2 ATP + L-Glutamine + HCO3- + H2O <=> 2 ADP + Orthophosphate + L-Glutamate + Carbamoyl phosphate (R00575, EC 6.3.5.5). Catalysed by carbamoyl-phosphate synthase large subunit: carB (CHSO_1876); carbamoyl-phosphate synthase small subunit: CHSO_1875.
Carbamoyl phosphate => N-Carbamoyl-L-aspartate. Carbamoyl phosphate + L-Aspartate <=> Orthophosphate + N-Carbamoyl-L-aspartate (R01397, EC 2.1.3.2). Catalysed by aspartate carbamoyltransferase catalytic subunit: CHSO_1874.
N-Carbamoyl-L-aspartate => (S)-Dihydroorotate. (S)-Dihydroorotate + H2O <=> N-Carbamoyl-L-aspartate (R01993, EC 3.5.2.3). Catalysed by dihydroorotase: pyrC (CHSO_0719).
(S)-Dihydroorotate => Orotate. (S)-Dihydroorotate + Quinone <=> Orotate + Hydroquinone (R01868, EC 1.3.5.2). Catalysed by dihydroorotate dehydrogenase: pyrD (CHSO_0316).
Orotate + 5-Phospho-alpha-D-ribose 1-diphosphate => Orotidine 5'-phosphate. Orotidine 5'-phosphate + Diphosphate <=> Orotate + 5-Phospho-alpha-D-ribose 1-diphosphate (R01870, EC 2.4.2.10). Catalysed by uridine monophosphate synthetase: CHSO_4232.
Orotidine 5'-phosphate => UMP. Orotidine 5'-phosphate <=> UMP + CO2 (R00965, EC 4.1.1.23). Catalysed by uridine monophosphate synthetase: CHSO_4232.
3-Aminopropanal => beta-Alanine. 3-Aminopropanal + NAD+ + H2O <=> beta-Alanine + NADH + H+ (R00904, EC 1.2.1.3). Catalysed by aldehyde dehydrogenase (NAD+): ywdH (CHSO_2838).
8-Amino-7-(carboxyamino)nonanoate => Dethiobiotin. 8-Amino-7-(carboxyamino)nonanoate + ATP <=> Dethiobiotin + ADP + Orthophosphate (R12934, EC 6.3.3.3). Catalysed by dethiobiotin synthetase: bioD.
Chorismate => 4-Amino-4-deoxychorismate. Chorismate + L-Glutamine <=> 4-Amino-4-deoxychorismate + L-Glutamate (R01716, EC 2.6.1.85). Catalysed by para-aminobenzoate synthetase component I: CHSO_0671.
4-Amino-4-deoxychorismate => 4-Aminobenzoate. 4-Amino-4-deoxychorismate <=> 4-Aminobenzoate + Pyruvate (R05553, EC 4.1.3.38). Catalysed by 4-amino-4-deoxychorismate lyase: ilvE3 (CHSO_0670).
Phylloquinone => Phylloquinol. Phylloquinone + NADH + H+ <=> Phylloquinol + NAD+ (R03816, EC 1.6.5.2). Catalysed by NAD(P)H dehydrogenase (quinone): CHSO_2553.
GTP => 7,8-Dihydroneopterin 3'-triphosphate. GTP + H2O <=> 7,8-Dihydroneopterin 3'-triphosphate + Formate (R00424, EC 3.5.4.16). Catalysed by GTP cyclohydrolase IA: CHSO_0003.
7,8-Dihydroneopterin 3'-triphosphate => 6-Pyruvoyltetrahydropterin. 7,8-Dihydroneopterin 3'-triphosphate <=> 6-Pyruvoyltetrahydropterin + Triphosphate (R04286, EC 4.2.3.12). Catalysed by 6-pyruvoyltetrahydropterin/6-carboxytetrahydropterin synthase: ygcM (CHSO_4124).
4-Methyl-5-(2-phosphooxyethyl)thiazole + 4-Amino-5-hydroxymethyl-2-methylpyrimidine diphosphate => Thiamin monophosphate. 4-Amino-5-hydroxymethyl-2-methylpyrimidine diphosphate + 4-Methyl-5-(2-phosphooxyethyl)thiazole <=> Diphosphate + Thiamin monophosphate (R03223, EC 2.5.1.3). Catalysed by thiamine-phosphate pyrophosphorylase: CHSO_1191, thiE, thiE2.
Menaquinone => Menaquinol. Menaquinone + H+ + NADH <=> Menaquinol + NAD+ (R02964, EC 1.6.5.2). Catalysed by NAD(P)H dehydrogenase (quinone): CHSO_2553.
NAD+ => NADP+. ATP + NAD+ <=> ADP + NADP+ (R00104, EC 2.7.1.23). Catalysed by NAD+ kinase: CHSO_0483.
Dihydrofolate <=> Folate. Dihydrofolate + NAD+ <=> Folate + NADH + H+ (R02235, EC 1.5.1.3). Catalysed by dihydrofolate reductase: CHSO_0837.
Folate => Tetrahydrofolate. Tetrahydrofolate + 2 NAD+ <=> Folate + 2 NADH + 2 H+ (R00937, EC 1.5.1.3). Catalysed by dihydrofolate reductase: CHSO_0837.
Tetrahydrofolate <=> THF-L-glutamate. ATP + Tetrahydrofolate + L-Glutamate <=> ADP + Orthophosphate + THF-L-glutamate (R00942, EC 6.3.2.17). Catalysed by dihydrofolate synthase / folylpolyglutamate synthase: folC.
Folate => Tetrahydrofolate. Tetrahydrofolate + 2 NADP+ <=> Folate + 2 NADPH + 2 H+ (R00940, EC 1.5.1.3). Catalysed by dihydrofolate reductase: CHSO_0837.
Dihydrofolate <=> Folate. Dihydrofolate + NADP+ <=> Folate + NADPH + H+ (R02236, EC 1.5.1.3). Catalysed by dihydrofolate reductase: CHSO_0837.
UDP-glucuronate <=> UDP-D-galacturonate (R01385, EC 5.1.3.6). Catalysed by UDP-glucuronate 4-epimerase: CHSO_0660.
Thiamine => 5-(2-Hydroxyethyl)-4-methylthiazole + 4-Amino-5-hydroxymethyl-2-methylpyrimidine. Thiamine + H2O <=> 4-Amino-5-hydroxymethyl-2-methylpyrimidine + 5-(2-Hydroxyethyl)-4-methylthiazole + H+ (R02133, EC 3.5.99.2). Catalysed by thiaminase (transcriptional activator TenA): CHSO_1188.
4-Amino-5-hydroxymethyl-2-methylpyrimidine => 4-Amino-2-methyl-5-(phosphooxymethyl)pyrimidine. ATP + 4-Amino-5-hydroxymethyl-2-methylpyrimidine <=> ADP + 4-Amino-2-methyl-5-(phosphooxymethyl)pyrimidine (R03471, EC 2.7.1.49). Catalysed by hydroxymethylpyrimidine/phosphomethylpyrimidine kinase: CHSO_1189.
5-(2-Hydroxyethyl)-4-methylthiazole => 4-Methyl-5-(2-phosphooxyethyl)thiazole. ATP + 5-(2-Hydroxyethyl)-4-methylthiazole <=> ADP + 4-Methyl-5-(2-phosphooxyethyl)thiazole (R04448, EC 2.7.1.50). Catalysed by hydroxyethylthiazole kinase: CHSO_1192.
Enzyme N6-(dihydrolipoyl)lysine <=> Enzyme N6-(lipoyl)lysine. Enzyme N6-(dihydrolipoyl)lysine + NAD+ <=> Enzyme N6-(lipoyl)lysine + NADH + H+ (R07618, EC 1.8.1.4). Catalysed by dihydrolipoyl dehydrogenase: CHSO_1819, CHSO_2966, CHSO_3505.
L-Methionine => S-Adenosyl-L-methionine. Orthophosphate + Diphosphate + S-Adenosyl-L-methionine <=> ATP + L-Methionine + H2O (R00177, EC 2.5.1.6). Catalysed by S-adenosylmethionine synthetase: CHSO_4688.
Nicotinamide => Nicotinate. Nicotinamide + H2O <=> Nicotinate + Ammonia (R01268, EC 3.5.1.19). Catalysed by nicotinamidase/pyrazinamidase: CHSO_2544.
Nicotinate => Nicotinate D-ribonucleotide. Nicotinate D-ribonucleotide + Diphosphate + ADP + Orthophosphate <=> Nicotinate + 5-Phospho-alpha-D-ribose 1-diphosphate + ATP + H2O + H+ (R01724, EC 6.3.4.21). Catalysed by nicotinate phosphoribosyltransferase: CHSO_0107.
Cob(I)alamin => Cobamide coenzyme. ATP + Cob(I)alamin <=> Triphosphate + Cobamide coenzyme (R01492, EC 2.5.1.17). Catalysed by cob(I)alamin adenosyltransferase: CHSO_3958.
3-(4-Hydroxyphenyl)pyruvate => Homogentisate. 3-(4-Hydroxyphenyl)pyruvate + Oxygen <=> Homogentisate + CO2 (R02521, EC 1.13.11.27). Catalysed by 4-hydroxyphenylpyruvate dioxygenase: CHSO_1205.
L-Cysteine => [Enzyme]-S-sulfanylcysteine. [Enzyme]-cysteine + L-Cysteine <=> [Enzyme]-S-sulfanylcysteine + L-Alanine (R07460, EC 2.8.1.7). Catalysed by cysteine desulfurase: CHSO_1358.
7,8-Dihydrobiopterin => Tetrahydrobiopterin. Tetrahydrobiopterin + NADP+ <=> 7,8-Dihydrobiopterin + NADPH + H+ (R11765, EC 1.5.1.3). Catalysed by dihydrofolate reductase: CHSO_0837.
THF-polyglutamate <=> THF-polyglutamate. ATP + THF-polyglutamate(n) + L-Glutamate <=> ADP + Orthophosphate + THF-polyglutamate(n+1) (R04241, EC 6.3.2.17). Catalysed by dihydrofolate synthase / folylpolyglutamate synthase: folC.

Modules complete in this genome:
Tetrahydrofolate biosynthesis, GTP => THF (M00126)
Adenine ribonucleotide biosynthesis, IMP => ADP,ATP (M00049)
Pyrimidine ribonucleotide biosynthesis, UMP => UDP/UTP,CDP/CTP (M00052)
NAD biosynthesis, aspartate => quinolinate => NAD (M00115)
Pantothenate biosynthesis, valine/L-aspartate => pantothenate (M00119)
Coenzyme A biosynthesis, pantothenate => CoA (M00120)
Biotin biosynthesis, pimeloyl-ACP/CoA => biotin (M00123)
Lipoic acid biosynthesis, plants and bacteria, octanoyl-ACP => dihydrolipoyl-E2/H (M00881)
